One subsystem of SRR9275498.asm1 (Gibbons-Lab/2021_microbiome_course_data), a genome-scale metabolic model of an organism or community that the file does not name: 4 reactions and 4 genes.
The model file names no subsystems; reactions are grouped by the subsystem or pathway that their identifiers have in BiGG, VMH, KEGG or MetaCyc, so a group may be only a fragment of its pathway.

- 4 Hydroxy 2 oxoglutarate ⇌ Glyoxylate + Pyruvate in the cytosol. 2-dehydro-3-deoxy-phosphogluconate aldolase (EC 4.1.3.16, 4.1.3.42), no gene assigned. Rhea 18169, 18170; KEGG R00470; MetaNetX MNXR97219.
- Glyoxylate + H2O + Nicotinamide adenine dinucleotide → 2 H+ + Nicotinamide adenine dinucleotide - reduced + Oxalate in the cytosol. Glyoxylate oxidase, encoded by k141_0_125 or k141_77_149. MetaNetX MNXR100304.
- Glyoxylate + L-Serine ⇌ Glycine + Hydroxypyruvate in the cytosol. Serine-glyoxilate aminotransferase (EC 2.6.1.45), no gene assigned. Rhea 19125, 19126; KEGG R00588; MetaNetX MNXR104361.
- (R)-3-Hydroxybutyryl-CoA ⇌ Crotonoyl-CoA + H2O in the cytosol. (3R)-3-Hydroxybutanoyl-CoA hydro-lyase (EC 4.2.1.55), encoded by k141_48_39 or k141_48_40. MetaNetX MNXR94890.

Subsystem: Glyoxylate and dicarboxylate metabolism